AGORA2 Escherichia coli 2872000: Beta-alanine metabolism
Organism: Escherichia coli 2872000
8 reactions and 15 genes.

- 4-Aminobutanal + H2O + NAD+ -> 4-Aminobutanoate + 2 H+ + NADH in the cytosol. Aminobutyraldehyde Dehydrogenase (EC 1.2.1.-, 1.2.1.19, 1.2.1.3), encoded by (WP_001705529.1 or WP_000153502.1) or EC2872000_RS08460 or (EC2872000_RS20185 or WP_000799956.1).
- 4-Aminobutanal + H2O + NADP+ <-> 4-Aminobutanoate + 2 H+ + NADPH in the cytosol. 4-Aminobutyraldehyde:nad[c]+ oxidoreductase (EC 1.2.1.3), encoded by WP_001705529.1 or WP_000153502.1.
- L-aspartate + H+ -> beta-alanine + CO2 in the cytosol. Aspartate 1-Decarboxylase (EC 4.1.1.11, 4.1.1.15), encoded by 1116033.3.119.peg.
- Anserine + H2O <-> 3-Methylhistidine + beta-alanine in the cytosol. beta-Alanyl-N(pai)-methyl-L-histidine hydrolase, encoded by WP_000444561.1.
- beta-Alanopine + H2O + NAD+ <-> beta-alanine + H+ + NADH + Pyruvate in the cytosol. N-(D-1-carboxyethyl)-beta-alanine:NAD+ oxidoreductase(beta-alanine-forming), encoded by EC2872000_RS00180 or EC2872000_RS26650 or WP_000624375.1.
- H2O + N-Acetyl-beta-alanine <-> Acetate + beta-alanine in the cytosol. N-Acetyl-beta-alanine amidohydrolase, encoded by WP_001705465.1 or WP_000271174.1 or EC2872000_RS03420.
- beta-Alanyl-CoA <-> H+ + Ammonium + acryloyl-CoA(4-) in the cytosol. beta-Alanyl-CoA cmmonia-lyase, encoded by EC2872000_RS22920 or WP_001230087.1.
- beta-Aminopropion aldehyde + H2O + NAD+ -> beta-alanine + 2 H+ + NADH in the cytosol. Beta-Aminopropion Aldehyde:NAD+ Oxidoreductase, encoded by WP_000153502.1 or WP_001705529.1.

Genes: WP_001705529.1, WP_000153502.1, EC2872000_RS08460, EC2872000_RS20185, WP_000799956.1, 1116033.3.119.peg, EC2872000_RS22920, WP_001230087.1, WP_000444561.1, EC2872000_RS00180, EC2872000_RS26650, WP_000624375.1, WP_001705465.1, WP_000271174.1, EC2872000_RS03420